Glutathione metabolism in Streptococcus agalactiae MRI Z1 214
Subsystem of AGORA2 Streptococcus agalactiae MRI Z1 214, a genome-scale metabolic model of Streptococcus agalactiae MRI Z1 214, version 2.01. It holds 5 reactions and 7 genes.

reaction | equation | compartment | EC | gene rule | PMID
AMPTASECG: Alanyl Aminopeptidase (Cys-Gly) | L-cysteinylglycine + H2O => L-cysteine + Glycine | cytosol | 3.4.11.1, 3.4.11.2, 3.4.11.23, 3.4.13.-, 3.4.13.18 | (QOR44_RS04050 [WP_000631567.1] or SAG0162_RS18515) or SAG0162_RS23480 or SAG0162_RS18790 | -
GLUCYS: Gamma-Glutamylcysteine Synthetase | ATP + L-cysteine + L-glutamate => ADP + gamma-L-Glutamyl-L-cysteine + H+ + phosphate | cytosol | 6.3.2.2 | SAG0162_RS19305 | -
GTHS: Glutathione Synthetase | ATP + gamma-L-Glutamyl-L-cysteine + Glycine => ADP + Reduced glutathione + H+ + phosphate | cytosol | 6.3.2.3 | SAG0162_RS19305 | -
GTHRD: glutathione disulfide reductase | 2 Reduced glutathione + NADP+ <=> Oxidized glutathione + H+ + NADPH | cytosol | 1.8.1.7 | SAG0162_RS23285 | -
TPTHOR: trypanothione:hydroperoxide oxidoreductase | N1,N8-Bis(glutathionyl)spermidine + Hydroperoxide <=> H2O + ROH + Trypanothione disulfide | cytosol | - | ahpC [WP_000060538.1] | -